filtered-Reactions.tbl (DriesClose/Validation-PaRMMoSaHN): pectin degradation II
Organism: an organism or community that the file does not name
4 reactions and 1 gene.

1. D-glucuronate aldose-ketose-isomerase (rxn01080_c0), EC 5.3.1.12
   Glucuronate ⇌ D-Fructuronate  (cytosol)
   Genes: MAHDIM_09190

2. D-glucuronate aldose-ketose-isomerase (rxn15213_c0), EC 5.3.1.12
   beta-D-Glucuronic acid ⇌ D-Fructuronate  (cytosol)
   Genes: MAHDIM_09190

3. D-Galacturonate aldose-ketose-isomerase (rxn01457_c0), EC 5.3.1.12
   D-Galacturonate ⇌ D-Tagaturonate  (cytosol)
   Genes: MAHDIM_09190

4. D-Galacturonate aldose-ketose-isomerase (rxn15293_c0), EC 5.3.1.12
   galacturonate ⇌ D-Tagaturonate  (cytosol)
   Genes: MAHDIM_09190